A KEGG organism pathway
Organism: Bartonella quintana RM-11 (Prokaryotes > Bacteria > Alphaproteobacteria > Bartonella) (part 3 of 4)
Projected from a reference pathway through KEGG orthologs, so not all of it need apply to this organism.

Reaction sequence 30 (genes listed for only part of it)
Step 7: 1-Hydroxy-2-methyl-2-butenyl 4-diphosphate <=> Isopentenyl diphosphate. 1-Hydroxy-2-methyl-2-butenyl 4-diphosphate + 2 Reduced ferredoxin + 2 H+ <=> Isopentenyl diphosphate + 2 Oxidized ferredoxin + H2O (R05884, EC 1.17.7.4). Catalysed by 4-hydroxy-3-methylbut-2-en-1-yl diphosphate reductase: RM11_0347.
Step 8: Isopentenyl diphosphate <=> Dimethylallyl diphosphate. Reaction R01123. No gene is listed for this step.

Reaction sequence 31
Step 1: L-Glutamine <=> Carbamoyl phosphate. 2 ATP + L-Glutamine + HCO3- + H2O <=> 2 ADP + Orthophosphate + L-Glutamate + Carbamoyl phosphate (R00575, EC 6.3.5.5). Catalysed by carbamoyl-phosphate synthase large subunit: RM11_0872; carbamoyl-phosphate synthase small subunit: RM11_0870.
Step 2: Carbamoyl phosphate <=> N-Carbamoyl-L-aspartate. Carbamoyl phosphate + L-Aspartate <=> Orthophosphate + N-Carbamoyl-L-aspartate (R01397, EC 2.1.3.2). Catalysed by aspartate carbamoyltransferase catalytic subunit: RM11_0608.
Step 3: N-Carbamoyl-L-aspartate <=> (S)-Dihydroorotate. (S)-Dihydroorotate + H2O <=> N-Carbamoyl-L-aspartate (R01993, EC 3.5.2.3). Catalysed by dihydroorotase: RM11_0418, RM11_0609.
Step 4: (S)-Dihydroorotate <=> Orotate. (S)-Dihydroorotate + Quinone <=> Orotate + Hydroquinone (R01868, EC 1.3.5.2). Catalysed by dihydroorotate dehydrogenase: RM11_0268.
Step 5: Orotate + 5-Phospho-alpha-D-ribose 1-diphosphate <=> Orotidine 5'-phosphate. Orotidine 5'-phosphate + Diphosphate <=> Orotate + 5-Phospho-alpha-D-ribose 1-diphosphate (R01870, EC 2.4.2.10). Catalysed by orotate phosphoribosyltransferase: RM11_0407.
Step 6: Orotidine 5'-phosphate <=> UMP. Orotidine 5'-phosphate <=> UMP + CO2 (R00965, EC 4.1.1.23). Catalysed by orotidine-5'-phosphate decarboxylase: RM11_0929, RM11_1003.

Reaction sequence 32 (genes listed for only part of it)
Step 1: Chorismate <=> 4-Hydroxybenzoate. 4-Hydroxybenzoate + Pyruvate <=> Chorismate (R01302, EC 4.1.3.40). Catalysed by chorismate lyase: RM11_0869.
Step 2: 4-Hydroxybenzoate + all-trans-Polyprenyl diphosphate <=> 4-Hydroxy-3-polyprenylbenzoate. all-trans-Polyprenyl diphosphate + 4-Hydroxybenzoate <=> 4-Hydroxy-3-polyprenylbenzoate + Diphosphate (R05000, EC 2.5.1.39). Catalysed by 4-hydroxybenzoate polyprenyltransferase: RM11_0333.
Step 3: 4-Hydroxy-3-polyprenylbenzoate <=> 2-Polyprenylphenol. Reaction R04985. No gene is listed for this step.
Step 4: 2-Polyprenylphenol <=> 2-Polyprenyl-6-hydroxyphenol. Reaction R08768. No gene is listed for this step.
Step 5: 2-Polyprenyl-6-hydroxyphenol <=> 2-Polyprenyl-6-methoxyphenol. 2-Polyprenyl-6-hydroxyphenol + S-Adenosyl-L-methionine <=> 2-Polyprenyl-6-methoxyphenol + S-Adenosyl-L-homocysteine (R08769, EC 2.1.1.222). Catalysed by 2-polyprenyl-6-hydroxyphenyl methylase / 3-demethylubiquinone-9 3-methyltransferase: RM11_0285.
Step 6: 2-Polyprenyl-6-methoxyphenol <=> 2-Methoxy-6-all-trans-polyprenyl-1,4-benzoquinol. 2-Polyprenyl-6-methoxyphenol + Oxygen <=> 2-Methoxy-6-all-trans-polyprenyl-1,4-benzoquinol + H2O (R12658, EC 1.14.13.-). Catalysed by 2-octaprenyl-6-methoxyphenol hydroxylase: RM11_0577, RM11_1144.
Step 7: 2-Methoxy-6-all-trans-polyprenyl-1,4-benzoquinol <=> 5-Methoxy-2-methyl-3-(all-trans-polyprenyl)benzene-1,4-diol. S-Adenosyl-L-methionine + 2-Methoxy-6-all-trans-polyprenyl-1,4-benzoquinol <=> S-Adenosyl-L-homocysteine + 5-Methoxy-2-methyl-3-(all-trans-polyprenyl)benzene-1,4-diol (R09737, EC 2.1.1.201). Catalysed by demethylmenaquinone methyltransferase / 2-methoxy-6-polyprenyl-1,4-benzoquinol methylase: RM11_0034.
Step 8: 5-Methoxy-2-methyl-3-(all-trans-polyprenyl)benzene-1,4-diol <=> 3-Demethylubiquinol. Reaction R12067. No gene is listed for this step.
Step 9: 3-Demethylubiquinol <=> Ubiquinol. S-Adenosyl-L-methionine + 3-Demethylubiquinol <=> S-Adenosyl-L-homocysteine + Ubiquinol (R12657, EC 2.1.1.64). Catalysed by 2-polyprenyl-6-hydroxyphenyl methylase / 3-demethylubiquinone-9 3-methyltransferase: RM11_0285.

Reaction sequence 33 (genes listed for only part of it)
Step 1: D-Erythrose 4-phosphate <=> 4-Phospho-D-erythronate. Reaction R01825. No gene is listed for this step.
Step 2: 4-Phospho-D-erythronate <=> 2-Oxo-3-hydroxy-4-phosphobutanoate. Reaction R04210. No gene is listed for this step.
Step 3: 2-Oxo-3-hydroxy-4-phosphobutanoate <=> O-Phospho-4-hydroxy-L-threonine. O-Phospho-4-hydroxy-L-threonine + 2-Oxoglutarate <=> 2-Oxo-3-hydroxy-4-phosphobutanoate + L-Glutamate (R05085, EC 2.6.1.52). Catalysed by phosphoserine aminotransferase: RM11_0258.
Step 4: O-Phospho-4-hydroxy-L-threonine <=> 2-Amino-3-oxo-4-phosphonooxybutyrate. O-Phospho-4-hydroxy-L-threonine + NAD+ <=> 2-Amino-3-oxo-4-phosphonooxybutyrate + NADH + H+ (R05681, EC 1.1.1.262). Catalysed by 4-hydroxythreonine-4-phosphate dehydrogenase: RM11_0443.
Step 5: 2-Amino-3-oxo-4-phosphonooxybutyrate <=> 3-Amino-2-oxopropyl phosphate. 2-Amino-3-oxo-4-phosphonooxybutyrate <=> 3-Amino-2-oxopropyl phosphate + CO2 (R07406, EC 1.1.1.262). Catalysed by 4-hydroxythreonine-4-phosphate dehydrogenase: RM11_0443.
Step 6: 3-Amino-2-oxopropyl phosphate <=> Pyridoxine phosphate. 3-Amino-2-oxopropyl phosphate + 1-Deoxy-D-xylulose 5-phosphate <=> Pyridoxine phosphate + Orthophosphate + 2 H2O (R05838, EC 2.6.99.2). Catalysed by pyridoxine 5-phosphate synthase: RM11_0814.
Step 7: Pyridoxine phosphate <=> Pyridoxal phosphate. Pyridoxine phosphate + Oxygen <=> Hydrogen peroxide + Pyridoxal phosphate (R00278, EC 1.4.3.5). Catalysed by pyridoxamine 5'-phosphate oxidase: RM11_0334.

Reaction sequence 34 (genes listed for only part of it)
Step 1: Sulfur-carrier protein <=> Adenylyl-[sulfur-carrier protein]. Reaction R07459. No gene is listed for this step.
Step 2: Adenylyl-[sulfur-carrier protein] <=> Thiocarboxy-[sulfur-carrier protein]. Reaction R07461. No gene is listed for this step.
Step 3: New starting compound: Glycine <=> Iminoglycine. Glycine + Oxygen <=> Iminoglycine + Hydrogen peroxide (R07463, EC 1.4.3.19). Catalysed by glycine oxidase: RM11_0393.
Step 4: 1-Deoxy-D-xylulose 5-phosphate + Iminoglycine + Thiocarboxy-[sulfur-carrier protein] <=> 2-[(2R,5Z)-2-Carboxy-4-methylthiazol-5(2H)-ylidene]ethyl phosphate. 1-Deoxy-D-xylulose 5-phosphate + Iminoglycine + Thiocarboxy-[sulfur-carrier protein] <=> 2-[(2R,5Z)-2-Carboxy-4-methylthiazol-5(2H)-ylidene]ethyl phosphate + Sulfur-carrier protein + 2 H2O (R10247, EC 2.8.1.10). Catalysed by thiazole synthase: RM11_0392.
Step 5: 2-[(2R,5Z)-2-Carboxy-4-methylthiazol-5(2H)-ylidene]ethyl phosphate <=> 2-(2-Carboxy-4-methylthiazol-5-yl)ethyl phosphate. Reaction R09977. No gene is listed for this step.
Step 6: New starting compound: Aminoimidazole ribotide <=> 4-Amino-2-methyl-5-(phosphooxymethyl)pyrimidine. Aminoimidazole ribotide + S-Adenosyl-L-methionine <=> 4-Amino-2-methyl-5-(phosphooxymethyl)pyrimidine + 5'-Deoxyadenosine + L-Methionine + Formate + CO (R03472, EC 4.1.99.17). Catalysed by phosphomethylpyrimidine synthase: RM11_0394.
Step 7: 4-Amino-2-methyl-5-(phosphooxymethyl)pyrimidine <=> 4-Amino-5-hydroxymethyl-2-methylpyrimidine diphosphate. ATP + 4-Amino-2-methyl-5-(phosphooxymethyl)pyrimidine <=> ADP + 4-Amino-5-hydroxymethyl-2-methylpyrimidine diphosphate (R04509, EC 2.7.4.7). Catalysed by hydroxymethylpyrimidine/phosphomethylpyrimidine kinase: RM11_0390, RM11_1215.
Step 8: 4-Amino-5-hydroxymethyl-2-methylpyrimidine diphosphate + 2-(2-Carboxy-4-methylthiazol-5-yl)ethyl phosphate <=> Thiamin monophosphate. 4-Amino-5-hydroxymethyl-2-methylpyrimidine diphosphate + 2-(2-Carboxy-4-methylthiazol-5-yl)ethyl phosphate <=> Thiamin monophosphate + Diphosphate + CO2 (R10712, EC 2.5.1.3). Catalysed by thiamine-phosphate pyrophosphorylase: RM11_0391, RM11_1092.
Step 9: Thiamin monophosphate <=> Thiamin diphosphate. Reaction R00617. No gene is listed for this step.

Reaction sequence 35 (genes listed for only part of it)
Step 1: D-Ribulose 5-phosphate <=> D-Arabinose 5-phosphate. D-Arabinose 5-phosphate <=> D-Ribulose 5-phosphate (R01530, EC 5.3.1.13). Catalysed by arabinose-5-phosphate isomerase: RM11_0155.
Step 2: D-Arabinose 5-phosphate <=> 3-Deoxy-D-manno-octulosonate 8-phosphate. 3-Deoxy-D-manno-octulosonate 8-phosphate + Orthophosphate <=> Phosphoenolpyruvate + D-Arabinose 5-phosphate + H2O (R03254, EC 2.5.1.55). Catalysed by 2-dehydro-3-deoxyphosphooctonate aldolase (KDO 8-P synthase): RM11_0471.
Step 3: 3-Deoxy-D-manno-octulosonate 8-phosphate <=> 3-Deoxy-D-manno-octulosonate. Reaction R03350. No gene is listed for this step.
Step 4: 3-Deoxy-D-manno-octulosonate <=> CMP-3-deoxy-D-manno-octulosonate. CTP + 3-Deoxy-D-manno-octulosonate <=> Diphosphate + CMP-3-deoxy-D-manno-octulosonate (R03351, EC 2.7.7.38). Catalysed by 3-deoxy-manno-octulosonate cytidylyltransferase (CMP-KDO synthetase): RM11_0211.

Reaction sequence 36 (genes listed for only part of it)
Step 1: Tetrahydrofolate <=> 5,10-Methylenetetrahydrofolate. 5,10-Methylenetetrahydrofolate + Glycine + H2O <=> Tetrahydrofolate + L-Serine (R00945, EC 2.1.2.1). Catalysed by glycine hydroxymethyltransferase: RM11_0518.
Step 2: 5,10-Methylenetetrahydrofolate <=> 5,10-Methenyltetrahydrofolate. 5,10-Methylenetetrahydrofolate + NADP+ <=> 5,10-Methenyltetrahydrofolate + NADPH (R01220, EC 1.5.1.5). Catalysed by methylenetetrahydrofolate dehydrogenase (NADP+) / methenyltetrahydrofolate cyclohydrolase: RM11_0277.
Step 3: 5,10-Methenyltetrahydrofolate <=> 10-Formyltetrahydrofolate. 5,10-Methenyltetrahydrofolate + H2O <=> 10-Formyltetrahydrofolate + H+ (R01655, EC 3.5.4.9). Catalysed by methylenetetrahydrofolate dehydrogenase (NADP+) / methenyltetrahydrofolate cyclohydrolase: RM11_0277.
Step 4: 10-Formyltetrahydrofolate <=> Tetrahydrofolate. Reaction R00943. No gene is listed for this step.

Reaction sequence 37 (genes listed for only part of it)
Step 1: L-Valine <=> 3-Methyl-2-oxobutanoic acid. Reaction R01214 (RM11_0733), as in step 5 of reaction sequence 28.
Step 2: 3-Methyl-2-oxobutanoic acid <=> 2-Dehydropantoate. 5,10-Methylenetetrahydrofolate + 3-Methyl-2-oxobutanoic acid + H2O <=> Tetrahydrofolate + 2-Dehydropantoate (R01226, EC 2.1.2.11). Catalysed by 3-methyl-2-oxobutanoate hydroxymethyltransferase: RM11_0415.
Step 3: 2-Dehydropantoate <=> (R)-Pantoate. Reaction R02472. No gene is listed for this step.
Step 4: New starting compound: L-Aspartate <=> beta-Alanine. Reaction R00489. No gene is listed for this step.
Step 5: (R)-Pantoate + beta-Alanine <=> Pantothenate. ATP + (R)-Pantoate + beta-Alanine <=> AMP + Diphosphate + Pantothenate (R02473, EC 6.3.2.1). Catalysed by pantoate--beta-alanine ligase: RM11_0414.

Reaction sequence 38 (genes listed for only part of it)
Step 1: 5-(2-Hydroxyethyl)-4-methylthiazole <=> 4-Methyl-5-(2-phosphooxyethyl)thiazole. Reaction R04448. No gene is listed for this step.
Step 2: New starting compound: 4-Amino-5-hydroxymethyl-2-methylpyrimidine <=> 4-Amino-2-methyl-5-(phosphooxymethyl)pyrimidine. ATP + 4-Amino-5-hydroxymethyl-2-methylpyrimidine <=> ADP + 4-Amino-2-methyl-5-(phosphooxymethyl)pyrimidine (R03471, EC 2.7.1.49). Catalysed by hydroxymethylpyrimidine/phosphomethylpyrimidine kinase: RM11_0390, RM11_1215.
Step 3: 4-Amino-2-methyl-5-(phosphooxymethyl)pyrimidine <=> 4-Amino-5-hydroxymethyl-2-methylpyrimidine diphosphate. Reaction R04509 (RM11_0390, RM11_1215), as in step 7 of reaction sequence 34.
Step 4: 4-Amino-5-hydroxymethyl-2-methylpyrimidine diphosphate + 4-Methyl-5-(2-phosphooxyethyl)thiazole <=> Thiamin monophosphate. 4-Amino-5-hydroxymethyl-2-methylpyrimidine diphosphate + 4-Methyl-5-(2-phosphooxyethyl)thiazole <=> Diphosphate + Thiamin monophosphate (R03223, EC 2.5.1.3). Catalysed by thiamine-phosphate pyrophosphorylase: RM11_0391, RM11_1092.

Reaction sequence 39 (genes listed for only part of it)
Step 1: Ammonia <=> L-Glutamine. ATP + L-Glutamate + Ammonia <=> ADP + Orthophosphate + L-Glutamine (R00253, EC 6.3.1.2). Catalysed by glutamine synthetase: RM11_0270, RM11_0751.
Step 2: L-Glutamine <=> Carbamoyl phosphate. Reaction R00575 (RM11_0872, RM11_0870), as in step 1 of reaction sequence 31.
Step 3: Carbamoyl phosphate <=> L-Citrulline. Carbamoyl phosphate + L-Ornithine <=> Orthophosphate + L-Citrulline (R01398, EC 2.1.3.3). Catalysed by ornithine carbamoyltransferase: RM11_0095.
Step 4: L-Citrulline <=> N-(L-Arginino)succinate. Reaction R01954. No gene is listed for this step.
Step 5: N-(L-Arginino)succinate <=> L-Arginine. Reaction R01086. No gene is listed for this step.
Step 6: L-Arginine <=> CO2 + Ammonia. Reaction R13308. No gene is listed for this step.

Reaction sequence 40 (genes listed for only part of it)
Step 1: Dimethylallyl diphosphate + Isopentenyl diphosphate <=> Geranyl diphosphate. Dimethylallyl diphosphate + Isopentenyl diphosphate <=> Diphosphate + Geranyl diphosphate (R01658, EC 2.5.1.1). Catalysed by farnesyl diphosphate synthase: RM11_1119.
Step 2: Geranyl diphosphate + Isopentenyl diphosphate <=> trans,trans-Farnesyl diphosphate. Geranyl diphosphate + Isopentenyl diphosphate <=> Diphosphate + trans,trans-Farnesyl diphosphate (R02003, EC 2.5.1.10). Catalysed by farnesyl diphosphate synthase: RM11_1119.
Step 3: trans,trans-Farnesyl diphosphate + Isopentenyl diphosphate <=> Geranylgeranyl diphosphate. Reaction R02061. No gene is listed for this step.

Reaction sequence 41 (genes listed for only part of it)
Step 1: L-Methionine <=> S-Adenosyl-L-methionine. Orthophosphate + Diphosphate + S-Adenosyl-L-methionine <=> ATP + L-Methionine + H2O (R00177, EC 2.5.1.6). Catalysed by S-adenosylmethionine synthetase: RM11_0197.
Step 2: S-Adenosyl-L-methionine <=> S-Adenosyl-L-homocysteine. Reaction R04858. No gene is listed for this step.
Step 3: S-Adenosyl-L-homocysteine <=> L-Homocysteine. S-Adenosyl-L-homocysteine + H2O <=> Adenosine + L-Homocysteine (R00192, EC 3.13.2.1). Catalysed by adenosylhomocysteinase: RM11_0027.
Step 4: L-Serine + L-Homocysteine <=> L-Cystathionine. Reaction R01290. No gene is listed for this step.

Reaction sequence 42 (genes listed for only part of it)
Step 1: Chorismate <=> Prephenate (R01715, EC 5.4.99.5). Catalysed by chorismate mutase: RM11_1189.
Step 2: Prephenate <=> L-Arogenate. Reaction R01731. No gene is listed for this step.
Step 3: L-Arogenate <=> L-Tyrosine. L-Arogenate + NAD+ <=> L-Tyrosine + CO2 + NADH + H+ (R00732, EC 1.3.1.43). Catalysed by cyclohexadieny/prephenate dehydrogenase: RM11_1208.

Reaction sequence 43 (genes listed for only part of it)
Step 1: alpha-D-Glucose <=> alpha-D-Glucose 6-phosphate. Reaction R01786 or R02189. No gene is listed for this step.
Step 2: alpha-D-Glucose 6-phosphate <=> D-Glucose 1-phosphate. D-Glucose 1-phosphate <=> alpha-D-Glucose 6-phosphate (R00959, EC 5.4.2.2). Catalysed by phosphoglucomutase: RM11_1000.
Step 3: D-Glucose 1-phosphate <=> UDP-glucose. UTP + D-Glucose 1-phosphate <=> Diphosphate + UDP-glucose (R00289, EC 2.7.7.9). Catalysed by UTP--glucose-1-phosphate uridylyltransferase: RM11_0154.

Further reactions
5'-Methylthioadenosine <=> S-Methyl-5-thio-D-ribose 1-phosphate. 5'-Methylthioadenosine + Orthophosphate <=> Adenine + S-Methyl-5-thio-D-ribose 1-phosphate (R01402, EC 2.4.2.28). Catalysed by purine-nucleoside/S-methyl-5'-thioadenosine phosphorylase / adenosine deaminase: RM11_0319.
Geranylgeranyl diphosphate <=> Prephytoene diphosphate. 2 Geranylgeranyl diphosphate <=> Diphosphate + Prephytoene diphosphate (R02065, EC 2.5.1.32). Catalysed by 15-cis-phytoene synthase: RM11_0466.
Prephytoene diphosphate <=> 15-cis-Phytoene. Prephytoene diphosphate <=> Diphosphate + 15-cis-Phytoene (R04218, EC 2.5.1.32). Catalysed by 15-cis-phytoene synthase: RM11_0466.
Hydrogenobyrinate a,c diamide <=> Cob(II)yrinate a,c diamide. Hydrogenobyrinate a,c diamide + Cobalt ion + ATP + H2O <=> Cob(II)yrinate a,c diamide + Orthophosphate + ADP + H+ (R05227, EC 6.6.1.2). Catalysed by cobaltochelatase CobS: RM11_1179; cobaltochelatase CobT: RM11_1180.
L-Glutamate <=> L-Glutamyl-tRNA(Glu). tRNA(Glu) + L-Glutamate + ATP <=> L-Glutamyl-tRNA(Glu) + Diphosphate + AMP (R05578, EC 6.1.1.17). Catalysed by glutamyl-tRNA synthetase: RM11_0640, RM11_0647.
Guanosine <=> alpha-D-Ribose 1-phosphate. Guanosine + Orthophosphate <=> Guanine + alpha-D-Ribose 1-phosphate (R02147, EC 2.4.2.1). Catalysed by purine-nucleoside/S-methyl-5'-thioadenosine phosphorylase / adenosine deaminase: RM11_0319.
Demethylmenaquinol <=> Menaquinol. Demethylmenaquinol + S-Adenosyl-L-methionine <=> Menaquinol + S-Adenosyl-L-homocysteine (R09736, EC 2.1.1.163). Catalysed by demethylmenaquinone methyltransferase / 2-methoxy-6-polyprenyl-1,4-benzoquinol methylase: RM11_0034.
Nicotinate D-ribonucleotide <=> Deamino-NAD+. ATP + Nicotinate D-ribonucleotide <=> Diphosphate + Deamino-NAD+ (R03005, EC 2.7.7.18). Catalysed by nicotinate-nucleotide adenylyltransferase: RM11_0140.
Deamino-NAD+ <=> NAD+. ATP + Deamino-NAD+ + Ammonia <=> AMP + Diphosphate + NAD+ (R00189, EC 6.3.1.5). Catalysed by NAD+ synthase: RM11_0641.
(Z)-But-2-ene-1,2,3-tricarboxylate <=> (2S,3R)-3-Hydroxybutane-1,2,3-tricarboxylate. (2S,3R)-3-Hydroxybutane-1,2,3-tricarboxylate <=> (Z)-But-2-ene-1,2,3-tricarboxylate + H2O (R04425, EC 4.2.1.99). Catalysed by aconitate hydratase A / 2-methylisocitrate dehydratase: RM11_0102.
L-Leucine <=> 4-Methyl-2-oxopentanoate. L-Leucine + 2-Oxoglutarate <=> 4-Methyl-2-oxopentanoate + L-Glutamate (R01090, EC 2.6.1.42). Catalysed by branched-chain amino acid aminotransferase: RM11_0733.
Oxaloacetate <=> L-Aspartate. L-Aspartate + 2-Oxoglutarate <=> Oxaloacetate + L-Glutamate (R00355, EC 2.6.1.1). Catalysed by aspartate aminotransferase: RM11_0874.
Anthraniloyl-CoA <=> 2-Methylquinolin-4-ol. Anthraniloyl-CoA + 2 Malonyl-CoA <=> 2-Methylquinolin-4-ol + 3 CO2 + 3 CoA (R12049, EC 2.3.1.-). Catalysed by acyl carrier protein: RM11_0438.
Acetate <=> Acetyl-CoA. ATP + Acetate + CoA <=> AMP + Diphosphate + Acetyl-CoA (R00235, EC 6.2.1.1). Catalysed by acetyl-CoA synthetase: RM11_1134.
2-Dehydro-3-deoxy-6-phospho-D-gluconate <=> D-Glyceraldehyde 3-phosphate + Pyruvate (R05605, EC 4.1.2.14). Catalysed by 2-dehydro-3-deoxyphosphogluconate aldolase / (4S)-4-hydroxy-2-oxoglutarate aldolase: RM11_0944.
Adenosine <=> Inosine. Adenosine + H2O <=> Inosine + Ammonia (R01560, EC 3.5.4.4). Catalysed by purine-nucleoside/S-methyl-5'-thioadenosine phosphorylase / adenosine deaminase: RM11_0319.
Inosine <=> Hypoxanthine. Inosine + Orthophosphate <=> Hypoxanthine + alpha-D-Ribose 1-phosphate (R01863, EC 2.4.2.1). Catalysed by purine-nucleoside/S-methyl-5'-thioadenosine phosphorylase / adenosine deaminase: RM11_0319.
Thiamine <=> Thiamin diphosphate. ATP + Thiamine <=> AMP + Thiamin diphosphate (R00619, EC 2.7.6.2). Catalysed by thiamine pyrophosphokinase: RM11_1112.
2-trans,6-trans-Farnesal <=> Farnesoic acid. 2-trans,6-trans-Farnesal + NAD+ + H2O <=> Farnesoic acid + NADH + H+ (R08146, EC 1.2.1.3). Catalysed by aldehyde dehydrogenase (NAD+): RM11_0263.
L-Histidine <=> Urocanate. L-Histidine <=> Urocanate + Ammonia (R01168, EC 4.3.1.3). Catalysed by histidine ammonia-lyase: RM11_0636.
(2R)-3-Sulfolactate <=> 3-Sulfopyruvate. (2R)-3-Sulfolactate + NAD+ <=> 3-Sulfopyruvate + NADH + H+ (R07136, EC 1.1.1.37). Catalysed by malate dehydrogenase: RM11_1240.
L-Tyrosine <=> 3-(4-Hydroxyphenyl)pyruvate. L-Tyrosine + 2-Oxoglutarate <=> 3-(4-Hydroxyphenyl)pyruvate + L-Glutamate (R00734, EC 2.6.1.1). Catalysed by aspartate aminotransferase: RM11_0874.
L-Serine <=> Pyruvate. L-Serine <=> Pyruvate + Ammonia (R00220, EC 4.3.1.17). Catalysed by L-serine dehydratase: RM11_0672.
3-Aminopropanal <=> beta-Alanine. 3-Aminopropanal + NAD+ + H2O <=> beta-Alanine + NADH + H+ (R00904, EC 1.2.1.3). Catalysed by aldehyde dehydrogenase (NAD+): RM11_0263.
UDP-2-acetamido-2-deoxy-alpha-D-ribo-hex-3-uluronate <=> UDP-2-acetamido-3-amino-2,3-dideoxy-alpha-D-glucuronate. UDP-2-acetamido-2-deoxy-alpha-D-ribo-hex-3-uluronate + L-Glutamate <=> UDP-2-acetamido-3-amino-2,3-dideoxy-alpha-D-glucuronate + 2-Oxoglutarate (R10141, EC 2.6.1.98). Catalysed by UDP-2-acetamido-2-deoxy-ribo-hexuluronate aminotransferase: RM11_0897.
1D-myo-Inositol 3-phosphate <=> myo-Inositol. 1D-myo-Inositol 3-phosphate + H2O <=> myo-Inositol + Orthophosphate (R01187, EC 3.1.3.25). Catalysed by myo-inositol-1(or 4)-monophosphatase: RM11_0240, RM11_1097.
N4-Acetylaminobutanal <=> 4-Acetamidobutanoate. N4-Acetylaminobutanal + NAD+ + H2O <=> 4-Acetamidobutanoate + NADH + H+ (R05050, EC 1.2.1.3). Catalysed by aldehyde dehydrogenase (NAD+): RM11_0263.
gamma-L-Glutamylputrescine <=> gamma-Glutamyl-gamma-aminobutyraldehyde. gamma-L-Glutamylputrescine + H2O + Oxygen <=> gamma-Glutamyl-gamma-aminobutyraldehyde + Ammonia + Hydrogen peroxide (R07415, EC 1.4.3.-). Catalysed by gamma-glutamylputrescine oxidase: RM11_0271.
1-Acyl-sn-glycerol 3-phosphate <=> Phosphatidate. Phosphatidate + CoA <=> 1-Acyl-sn-glycerol 3-phosphate + Acyl-CoA (R02241, EC 2.3.1.51). Catalysed by 1-acyl-sn-glycerol-3-phosphate acyltransferase: RM11_1216.
2,5-Dioxopentanoate <=> 2-Oxoglutarate. 2,5-Dioxopentanoate + NADP+ + H2O <=> 2-Oxoglutarate + NADPH + H+ (R00264, EC 1.2.1.3). Catalysed by aldehyde dehydrogenase (NAD+): RM11_0263.
(S)-1-Pyrroline-5-carboxylate <=> L-Proline. L-Proline + NAD+ <=> (S)-1-Pyrroline-5-carboxylate + NADH + H+ (R01248, EC 1.5.1.2). Catalysed by pyrroline-5-carboxylate reductase: RM11_0914.
N-Acetylmuramate <=> N-Acetylmuramic acid alpha-1-phosphate. N-Acetylmuramate + ATP <=> N-Acetylmuramic acid alpha-1-phosphate + ADP (R11024, EC 2.7.1.221). Catalysed by N-acetylmuramate 1-kinase: RM11_0025.
3-Phosphonooxypyruvate <=> O-Phospho-L-serine. O-Phospho-L-serine + 2-Oxoglutarate <=> 3-Phosphonooxypyruvate + L-Glutamate (R04173, EC 2.6.1.52). Catalysed by phosphoserine aminotransferase: RM11_0258.
Phenylpyruvate <=> L-Phenylalanine. L-Phenylalanine + 2-Oxoglutarate <=> Phenylpyruvate + L-Glutamate (R00694, EC 2.6.1.1). Catalysed by aspartate aminotransferase: RM11_0874.
Prephenate <=> 3-(4-Hydroxyphenyl)pyruvate. Prephenate + NAD+ <=> 3-(4-Hydroxyphenyl)pyruvate + CO2 + NADH + H+ (R01728, EC 1.3.1.12). Catalysed by cyclohexadieny/prephenate dehydrogenase: RM11_1208.
L-Ornithine <=> Putrescine. L-Ornithine <=> Putrescine + CO2 (R00670, EC 4.1.1.17). Catalysed by ornithine decarboxylase: RM11_0942.
D-Glucose 1-phosphate <=> D-Glucose 6-phosphate (R08639, EC 5.4.2.2). Catalysed by phosphoglucomutase: RM11_1000.
Ubiquinone + NADH + H+ => Ubiquinol + NAD+. Ubiquinone + NADH + H+ + 4 H+ <=> Ubiquinol + NAD+ + 4 H+ (R11945, EC 7.1.1.2). Catalysed by NADH-quinone oxidoreductase subunit A: RM11_0540; NADH-quinone oxidoreductase subunit B: RM11_0541; NADH-quinone oxidoreductase subunit C: RM11_0542; NADH-quinone oxidoreductase subunit D: RM11_0543; NADH-quinone oxidoreductase subunit E: RM11_0544; NADH-quinone oxidoreductase subunit F: RM11_0545; NADH-quinone oxidoreductase subunit G: RM11_0546; NADH-quinone oxidoreductase subunit H: RM11_0547; NADH-quinone oxidoreductase subunit I: RM11_0548; NADH-quinone oxidoreductase subunit J: RM11_0549; NADH-quinone oxidoreductase subunit K: RM11_0550; NADH-quinone oxidoreductase subunit L: RM11_0551; NADH-quinone oxidoreductase subunit M: RM11_0552; NADH-quinone oxidoreductase subunit N: RM11_0553.
D-Ribose 5-phosphate <=> 5-Phospho-alpha-D-ribose 1-diphosphate. ATP + D-Ribose 5-phosphate <=> AMP + 5-Phospho-alpha-D-ribose 1-diphosphate (R01049, EC 2.7.6.1). Catalysed by ribose-phosphate pyrophosphokinase: RM11_0318.
2-Oxoadipate <=> Glutaryl-CoA. 2-Oxoadipate + CoA + NAD+ <=> Glutaryl-CoA + CO2 + NADH + H+ (R01933, EC 1.2.1.-). Catalysed by dihydrolipoyl dehydrogenase: RM11_0478, RM11_1235; 2-oxoglutarate dehydrogenase E2 component (dihydrolipoamide succinyltransferase): RM11_1236.
Malonyl-[acyl-carrier protein] + Hexadecanoyl-[acp] <=> 3-Oxostearoyl-[acp]. Hexadecanoyl-[acp] + Malonyl-[acyl-carrier protein] <=> 3-Oxostearoyl-[acp] + Acyl-carrier protein + CO2 (R07762, EC 2.3.1.179, 2.3.1.41). Catalysed by 3-oxoacyl-[acyl-carrier-protein] synthase I: RM11_0114; 3-oxoacyl-[acyl-carrier-protein] synthase II: RM11_0439, RM11_0508, RM11_0509.
3-Oxostearoyl-[acp] <=> (3R)-3-Hydroxyoctadecanoyl-[acyl-carrier protein]. 3-Oxostearoyl-[acp] + NADPH + H+ <=> (3R)-3-Hydroxyoctadecanoyl-[acyl-carrier protein] + NADP+ (R07763, EC 1.1.1.100). Catalysed by 3-oxoacyl-[acyl-carrier protein] reductase: RM11_0437.
(3R)-3-Hydroxyoctadecanoyl-[acyl-carrier protein] <=> (2E)-Octadecenoyl-[acp]. (3R)-3-Hydroxyoctadecanoyl-[acyl-carrier protein] <=> (2E)-Octadecenoyl-[acp] + H2O (R07764, EC 2.3.1.-, 4.2.1.-). Catalysed by 3-hydroxyacyl-[acyl-carrier-protein] dehydratase: RM11_0656.
(2E)-Octadecenoyl-[acp] <=> Octadecanoyl-[acyl-carrier protein]. (2E)-Octadecenoyl-[acp] + NADH + H+ <=> Octadecanoyl-[acyl-carrier protein] + NAD+ (R07765, EC 1.3.1.9). Catalysed by enoyl-[acyl-carrier protein] reductase I: RM11_0113, RM11_0336.
CoA <=> Acyl-carrier protein. CoA + Apo-[acyl-carrier protein] <=> Adenosine 3',5'-bisphosphate + Acyl-carrier protein (R01625, EC 2.7.8.7). Catalysed by holo-[acyl-carrier protein] synthase: RM11_0409.
Pantetheine 4'-phosphate <=> Dephospho-CoA. Dephospho-CoA + H2O <=> Pantetheine 4'-phosphate + AMP (R03036, EC 3.6.1.9). Catalysed by nucleoside triphosphate diphosphatase: RM11_0505.
L-Glutamate <=> L-Glutamine. L-Glutamine + H2O <=> L-Glutamate + Ammonia (R00256, EC 3.5.1.2, 6.3.5.5). Catalysed by carbamoyl-phosphate synthase large subunit: RM11_0872; carbamoyl-phosphate synthase small subunit: RM11_0870; phosphoribosylformylglycinamidine synthase subunit PurQ / glutaminase: RM11_0710.
L-Glutamate <=> D-Glutamate (R00260, EC 5.1.1.3). Catalysed by glutamate racemase: RM11_0591.
2-Oxoglutarate <=> L-Glutamate. L-Glutamate + NAD+ + H2O <=> 2-Oxoglutarate + Ammonia + NADH + H+ (R00243, EC 1.4.1.2). Catalysed by glutamate dehydrogenase: RM11_1191.
(4R)-4-Hydroxy-2-oxoglutarate <=> L-erythro-4-Hydroxyglutamate. L-erythro-4-Hydroxyglutamate + 2-Oxoglutarate <=> (4R)-4-Hydroxy-2-oxoglutarate + L-Glutamate (R05052, EC 2.6.1.1). Catalysed by aspartate aminotransferase: RM11_0874.
Pyruvate <=> (S)-Lactate. (S)-Lactate + 2 Ferricytochrome c <=> Pyruvate + 2 Ferrocytochrome c + 2 H+ (R00196, EC 1.1.2.3). Catalysed by L-lactate dehydrogenase (cytochrome): RM11_0247.
Acetate <=> Acetyl adenylate. ATP + Acetate <=> Diphosphate + Acetyl adenylate (R00316, EC 6.2.1.1). Catalysed by acetyl-CoA synthetase: RM11_1134.
Acetyl adenylate <=> Acetyl-CoA. Acetyl adenylate + CoA <=> AMP + Acetyl-CoA (R00236, EC 6.2.1.1). Catalysed by acetyl-CoA synthetase: RM11_1134.
Acetaldehyde <=> Acetate. Acetaldehyde + NAD+ + H2O <=> Acetate + NADH + H+ (R00710, EC 1.2.1.3). Catalysed by aldehyde dehydrogenase (NAD+): RM11_0263.
alpha-D-Ribose 1,2-cyclic phosphate 5-phosphate <=> D-Ribose 1,5-bisphosphate. alpha-D-Ribose 1,2-cyclic phosphate 5-phosphate + H2O <=> D-Ribose 1,5-bisphosphate (R10205, EC 3.1.4.55). Catalysed by phosphoribosyl 1,2-cyclic phosphate phosphodiesterase: RM11_0579.
Pyruvate <=> Acetyl-CoA. Pyruvate + CoA + NAD+ <=> Acetyl-CoA + CO2 + NADH + H+ (R00209, EC 1.2.1.104). Catalysed by pyruvate dehydrogenase E1 component subunit alpha: RM11_0475; pyruvate dehydrogenase E1 component subunit beta: RM11_0476; dihydrolipoyl dehydrogenase: RM11_0478, RM11_1235; pyruvate dehydrogenase E2 component (dihydrolipoyllysine-residue acetyltransferase): RM11_0477.
L-Cysteate <=> 3-Sulfopyruvate. L-Cysteate + 2-Oxoglutarate <=> 3-Sulfopyruvate + L-Glutamate (R02433, EC 2.6.1.1). Catalysed by aspartate aminotransferase: RM11_0874.
D-Alanine <=> D-Alanyl-D-alanine. ATP + 2 D-Alanine <=> ADP + Orthophosphate + D-Alanyl-D-alanine (R01150, EC 6.3.2.4). Catalysed by D-alanine-D-alanine ligase: RM11_0838.
3-Sulfinylpyruvate <=> 3-Sulfino-L-alanine. 3-Sulfino-L-alanine + 2-Oxoglutarate <=> 3-Sulfinylpyruvate + L-Glutamate (R02619, EC 2.6.1.1). Catalysed by aspartate aminotransferase: RM11_0874.
L-Cysteine + [Enzyme]-cysteine <=> [Enzyme]-S-sulfanylcysteine. [Enzyme]-cysteine + L-Cysteine <=> [Enzyme]-S-sulfanylcysteine + L-Alanine (R07460, EC 2.8.1.7). Catalysed by cysteine desulfurase: RM11_0570.
Mercaptopyruvate <=> L-Cysteine. L-Cysteine + 2-Oxoglutarate <=> Mercaptopyruvate + Glutamate (R00896, EC 2.6.1.1). Catalysed by aspartate aminotransferase: RM11_0874.
Phosphoenolpyruvate <=> Pyruvate. Nucleoside triphosphate + Pyruvate <=> NDP + Phosphoenolpyruvate (R02320, EC 2.7.1.40). Catalysed by pyruvate kinase: RM11_1107.
2-Oxoglutarate <=> Succinyl-CoA. 2-Oxoglutarate + CoA + NAD+ <=> Succinyl-CoA + CO2 + NADH + H+ (R08549, EC 1.2.1.105). Catalysed by 2-oxoglutarate dehydrogenase E1 component: RM11_1237; dihydrolipoyl dehydrogenase: RM11_0478, RM11_1235; 2-oxoglutarate dehydrogenase E2 component (dihydrolipoamide succinyltransferase): RM11_1236.
D-Glutamate <=> D-Glutamine. D-Glutamine + H2O <=> D-Glutamate + Ammonia (R01579, EC 3.5.1.2). Catalysed by phosphoribosylformylglycinamidine synthase subunit PurQ / glutaminase: RM11_0710.
(S)-Methylmalonate semialdehyde <=> Methylmalonate. (S)-Methylmalonate semialdehyde + NAD+ + H2O <=> Methylmalonate + NADH + H+ (R03869, EC 1.2.1.3). Catalysed by aldehyde dehydrogenase (NAD+): RM11_0263.

Name of this pathway: Metabolic pathways - Bartonella quintana RM-11
KEGG pathway bqr01100
